A KEGG organism pathway
Organism: Chlamydia trachomatis E/Bour (Prokaryotes > Bacteria > Chlamydiota > Chlamydia)
Derived from the reference map by orthology, which does not show that the pathway is active here.

[Reaction sequence 1 (genes listed for only part of it)]
1) GTP => 2,5-Diamino-6-(5-phospho-D-ribosylamino)pyrimidin-4(3H)-one. GTP + 4 H2O <=> Formate + 2,5-Diamino-6-(5-phospho-D-ribosylamino)pyrimidin-4(3H)-one + 2 Orthophosphate (R00425, EC 3.5.4.25). Catalysed by 3,4-dihydroxy 2-butanone 4-phosphate synthase / GTP cyclohydrolase II: BOUR_00780.
2) 2,5-Diamino-6-(5-phospho-D-ribosylamino)pyrimidin-4(3H)-one => Dihydroneopterin phosphate. 2,5-Diamino-6-(5-phospho-D-ribosylamino)pyrimidin-4(3H)-one <=> Dihydroneopterin phosphate + H2O (R11072, EC 4.2.1.160). Catalysed by 2,5-diamino-6-(5-phospho-D-ribosylamino)pyrimidin-4(3H)-one isomerase/dehydratase: BOUR_00345.
3) Dihydroneopterin phosphate => 7,8-Dihydroneopterin. Reaction R04621. No gene is listed for this step.
4) 7,8-Dihydroneopterin => 6-(Hydroxymethyl)-7,8-dihydropterin. 7,8-Dihydroneopterin <=> Glycolaldehyde + 6-(Hydroxymethyl)-7,8-dihydropterin (R03504, EC 4.1.2.25). Catalysed by 7,8-dihydroneopterin aldolase/epimerase/oxygenase: BOUR_00654.
5) 6-(Hydroxymethyl)-7,8-dihydropterin => 6-Hydroxymethyl-7,8-dihydropterin diphosphate. ATP + 6-(Hydroxymethyl)-7,8-dihydropterin <=> AMP + 6-Hydroxymethyl-7,8-dihydropterin diphosphate (R03503, EC 2.7.6.3). Catalysed by 2-amino-4-hydroxy-6-hydroxymethyldihydropteridine diphosphokinase / dihydropteroate synthase: BOUR_00653.
6) From the product of step 4: 6-(Hydroxymethyl)-7,8-dihydropterin => Dihydropteroate. 6-(Hydroxymethyl)-7,8-dihydropterin + 4-Aminobenzoate <=> Dihydropteroate + H2O (R03066, EC 2.5.1.15). Catalysed by 2-amino-4-hydroxy-6-hydroxymethyldihydropteridine diphosphokinase / dihydropteroate synthase: BOUR_00653.
7) From the product of step 5: 6-Hydroxymethyl-7,8-dihydropterin diphosphate => Dihydropteroate. 6-Hydroxymethyl-7,8-dihydropterin diphosphate + 4-Aminobenzoate <=> Diphosphate + Dihydropteroate (R03067, EC 2.5.1.15). Catalysed by 2-amino-4-hydroxy-6-hydroxymethyldihydropteridine diphosphokinase / dihydropteroate synthase: BOUR_00653.
8) Dihydropteroate => Dihydrofolate. ATP + Dihydropteroate + L-Glutamate <=> ADP + Orthophosphate + Dihydrofolate (R02237, EC 6.3.2.12, 6.3.2.17). Catalysed by dihydrofolate synthase / folylpolyglutamate synthase: BOUR_00651.
9) Dihydrofolate <=> Tetrahydrofolate. Tetrahydrofolate + NAD+ <=> Dihydrofolate + NADH + H+ (R00936, EC 1.5.1.3). Catalysed by dihydrofolate reductase: BOUR_00652. Alternatively: Tetrahydrofolate + NADP+ <=> Dihydrofolate + NADPH + H+ (R00939, EC 1.5.1.3). Catalysed by dihydrofolate reductase: BOUR_00652.

[Further reactions]
* 7,8-Dihydroneopterin => 7,8-Dihydroxanthopterin. 7,8-Dihydroneopterin + Oxygen <=> 7,8-Dihydroxanthopterin + Formate + Glycolaldehyde (R11037, EC 1.13.11.81). Catalysed by 7,8-dihydroneopterin aldolase/epimerase/oxygenase: BOUR_00654.
* 7,8-Dihydroneopterin <=> 7,8-Dihydromonapterin (R11073, EC 5.1.99.8). Catalysed by 7,8-dihydroneopterin aldolase/epimerase/oxygenase: BOUR_00654.
* Dihydrofolate <=> Folate. Dihydrofolate + NAD+ <=> Folate + NADH + H+ (R02235, EC 1.5.1.3). Catalysed by dihydrofolate reductase: BOUR_00652.
* Folate => Tetrahydrofolate. Tetrahydrofolate + 2 NAD+ <=> Folate + 2 NADH + 2 H+ (R00937, EC 1.5.1.3). Catalysed by dihydrofolate reductase: BOUR_00652.
* Tetrahydrofolate <=> THF-L-glutamate. ATP + Tetrahydrofolate + L-Glutamate <=> ADP + Orthophosphate + THF-L-glutamate (R00942, EC 6.3.2.17). Catalysed by dihydrofolate synthase / folylpolyglutamate synthase: BOUR_00651.
* Folate => Tetrahydrofolate. Tetrahydrofolate + 2 NADP+ <=> Folate + 2 NADPH + 2 H+ (R00940, EC 1.5.1.3). Catalysed by dihydrofolate reductase: BOUR_00652.
* Dihydrofolate <=> Folate. Dihydrofolate + NADP+ <=> Folate + NADPH + H+ (R02236, EC 1.5.1.3). Catalysed by dihydrofolate reductase: BOUR_00652.
* 7,8-Dihydrobiopterin => Tetrahydrobiopterin. Tetrahydrobiopterin + NADP+ <=> 7,8-Dihydrobiopterin + NADPH + H+ (R11765, EC 1.5.1.3). Catalysed by dihydrofolate reductase: BOUR_00652.
* THF-polyglutamate <=> THF-polyglutamate. ATP + THF-polyglutamate(n) + L-Glutamate <=> ADP + Orthophosphate + THF-polyglutamate(n+1) (R04241, EC 6.3.2.17). Catalysed by dihydrofolate synthase / folylpolyglutamate synthase: BOUR_00651.

Name of this pathway: Folate biosynthesis - Chlamydia trachomatis E/Bour
KEGG pathway ctrb00790
Class: Metabolism > Metabolism of cofactors and vitamins

[Modules complete in this genome]
* Tetrahydrofolate biosynthesis, mediated by ribA and trpF, GTP => THF (M00840)
